A KEGG organism pathway
Organism: Bradyrhizobium symbiodeficiens (Prokaryotes > Bacteria > Alphaproteobacteria > Bradyrhizobium)
Derived from the reference map by orthology, which does not show that the pathway is active here.

Reaction sequence 1
(1) Nitrate => Nitrite. Nitrite + Acceptor + H2O <=> Nitrate + Reduced acceptor (R00798, EC 1.7.99.-). Catalysed by assimilatory nitrate reductase catalytic subunit: CIT39_07705; nitrate reductase (cytochrome): napA (CIT39_25460); nitrate reductase (cytochrome), electron transfer subunit: CIT39_25465.
(2) Nitrite => Ammonia. Ammonia + 2 H2O + 6 Oxidized ferredoxin <=> Nitrite + 6 Reduced ferredoxin + 6 H+ (R00790, EC 1.7.7.1). Catalysed by ferredoxin-nitrite reductase: CIT39_14765. Alternatively: Ammonia + 3 NAD+ + 2 H2O <=> Nitrite + 3 NADH + 3 H+ (R00787, EC 1.7.1.4). Catalysed by nitrite reductase [NAD(P)H] large subunit: CIT39_07700. Alternatively: Ammonia + 3 NADP+ + 2 H2O <=> Nitrite + 3 NADPH + 3 H+ (R00789, EC 1.7.1.4). Catalysed by nitrite reductase [NAD(P)H] large subunit: CIT39_07700.

Reaction sequence 2 (genes listed for only part of it)
(1) Nitrate => Nitrite. Reaction R00798 (CIT39_07705, napA, CIT39_25465), as in step 1 of reaction sequence 1.
  Alternative to step 1: Nitrate => Nitrite. 2 Ferrocytochrome + Nitrate <=> 2 Ferricytochrome + Nitrite + H2O (R03071, EC 1.9.6.1). Catalysed by nitrate reductase (cytochrome): napA.
(2) Nitrite => Nitric oxide. Nitric oxide + H2O + Ferricytochrome c <=> Nitrite + Ferrocytochrome c + H+ (R00783, EC 1.7.2.1). Catalysed by nitrite reductase (NO-forming): nirK (CIT39_25720). Alternatively: Nitric oxide + H2O + Oxidized azurin <=> Nitrite + Reduced azurin + H+ (R00785, EC 1.7.2.1). Catalysed by nitrite reductase (NO-forming): nirK.
(3) Nitric oxide => Nitrous oxide. 2 Nitric oxide + 2 Ferrocytochrome c + 2 H+ <=> Nitrous oxide + 2 Ferricytochrome c + H2O (R00294, EC 1.7.2.5). Catalysed by nitric oxide reductase subunit C: CIT39_09650; nitric oxide reductase subunit B: CIT39_09655.
(4) Nitrous oxide => Nitrogen. Reaction R02804. No gene is listed for this step.

The pathway described above: Nitrogen cycle - Bradyrhizobium symbiodeficiens
KEGG pathway bsym01310
Class: Pathway map

This map is essentially the same as map00910 Nitrogen metabolism, but an emphasis here is how chemical compounds are transformed as a biogeochemical cycle and how different microorganisms are involved in specific transformation processes represented by KEGG module M numbers. They include: nitrogen fixation of converting atmospheric nitrogen to ammonia by diazotrophs, such as Rhizobium and Klebsiella, nitrification or oxidation of ammonia to nitrite and nitrate by denitrifying bacteria, such as Nitrosospira, denitrification or reduction of nitrate ultimately to molecular nitrogen by denitrifying bacteria, such as Pseudomonas, dissimilatory nitrate reduction from nitrate to ammonia by many bacteria including Enterobacteria, and annamox or anaerobic ammonium oxidation for conversion of nitrite and ammonium ion directly to molecular nitrogen by certain Planctomycetota. In the nitrogen cycle, eukaryotes are involved only in the energy-consuming assimilatory nitrate reduction. More details of organism groups responsible for each transformation step can be viewed from Taxonomy mapping.

Modules complete in this genome
  Assimilatory nitrate reduction, nitrate => ammonia (M00531)
